One subsystem of Escherichia_16 (cgj-tang/MAMBO_MCMC_run), a genome-scale metabolic model of Escherichia coli 83972: 187 reactions and 273 genes (part 2 of 2).
The model file names no subsystems; reactions are grouped by the subsystem or pathway that their identifiers have in BiGG, VMH, KEGG or MetaCyc, so a group may be only a fragment of its pathway.

94. deoxyinosine transport in via proton symport
   H+ [extracellular_0] + Deoxyinosine [extracellular_0] <-> H+ [cytosol_0] + Deoxyinosine [cytosol_0]
   Genes: fig|525281.3.peg.4710

95. L arabinose transport via ABC system
   H2O [cytosol_0] + ATP [cytosol_0] + L-Arabinose [extracellular_0] -> ADP [cytosol_0] + Phosphate [cytosol_0] + H+ [cytosol_0] + L-Arabinose [cytosol_0]
   Genes: (fig|525281.3.peg.103) or (fig|525281.3.peg.595) or (fig|525281.3.peg.596) or (fig|525281.3.peg.597)

96. ATP phosphohydrolase disaccharide importing, EC 3.6.3.18
   H2O [cytosol_0] + ATP [cytosol_0] + Amylotriose [extracellular_0] -> ADP [cytosol_0] + Phosphate [cytosol_0] + H+ [cytosol_0] + Amylotriose [cytosol_0]
   Genes: ((fig|525281.3.peg.1862) or (fig|525281.3.peg.3218) or (fig|525281.3.peg.1000)) or ((fig|525281.3.peg.1865) and (fig|525281.3.peg.1863) and (fig|525281.3.peg.1866) and (fig|525281.3.peg.1867))

97. ATP phosphohydrolase vitamin B12 importing, EC 3.6.3.33
   H2O [cytosol_0] + ATP [cytosol_0] + Vitamin B12r [extracellular_0] -> ADP [cytosol_0] + Phosphate [cytosol_0] + H+ [cytosol_0] + Vitamin B12r [cytosol_0]
   Genes: (fig|525281.3.peg.794) and (fig|525281.3.peg.1103) and (fig|525281.3.peg.792)

98. D galacturonate transport via proton symport reversible, EC 2.A.1.14.-
   H+ [extracellular_0] + D-Galacturonate [extracellular_0] <-> H+ [cytosol_0] + D-Galacturonate [cytosol_0]
   Genes: (fig|525281.3.peg.3624) or (fig|525281.3.peg.1663)

99. D alanine transport via proton symport, EC 2.A.3.1.-
   H+ [extracellular_0] + D-Alanine [extracellular_0] <-> H+ [cytosol_0] + D-Alanine [cytosol_0]
   Genes: (fig|525281.3.peg.1654) or (unknown gene and (fig|525281.3.peg.1654))

100. cytosine transport in via proton symport
   H+ [extracellular_0] + Cytosine [extracellular_0] <-> H+ [cytosol_0] + Cytosine [cytosol_0]
   Genes: (unknown gene and (fig|525281.3.peg.2559)) or (fig|525281.3.peg.4841)

101. ATP phosphohydrolase polar amino acid importing, EC 3.6.3.21
   H2O [cytosol_0] + ATP [cytosol_0] + L-Aspartate [extracellular_0] -> ADP [cytosol_0] + Phosphate [cytosol_0] + L-Aspartate [cytosol_0] + H+ [cytosol_0]
   Genes: (fig|525281.3.peg.2291) and (fig|525281.3.peg.2290) and ((fig|525281.3.peg.3794) or (fig|525281.3.peg.2289)) and (fig|525281.3.peg.2292)

102. D-galactonate transport via proton symport, reversible
   H+ [extracellular_0] + D-Galactonate [extracellular_0] <-> H+ [cytosol_0] + D-Galactonate [cytosol_0]
   Genes: (fig|525281.3.peg.3190) or (fig|525281.3.peg.3322)

103. K importing ATPase, EC 3.6.3.10, 3.6.3.12, 7.2.2.d
   H2O [cytosol_0] + ATP [cytosol_0] + K+ [extracellular_0] -> ADP [cytosol_0] + Phosphate [cytosol_0] + H+ [cytosol_0] + K+ [cytosol_0]
   Genes: (fig|525281.3.peg.2246) or (fig|525281.3.peg.2245) or (fig|525281.3.peg.2247)

104. Thiamine transporter
   H+ [extracellular_0] + Thiamin [extracellular_0] <-> H+ [cytosol_0] + Thiamin [cytosol_0]
   Genes: fig|525281.3.peg.4841

105. monosaccharide transporting ATPase, EC 3.6.3.17
   H2O [cytosol_0] + ATP [cytosol_0] + Thyminose [extracellular_0] -> ADP [cytosol_0] + Phosphate [cytosol_0] + H+ [cytosol_0] + Thyminose [cytosol_0]
   Genes: (fig|525281.3.peg.3249) and (fig|525281.3.peg.3251) and ((fig|525281.3.peg.3250) or (fig|525281.3.peg.3775)) and (fig|525281.3.peg.3248)

106. Maltose-ABC transport, EC 3.6.3.18, 3.6.3.19, 3.A.1.1.-
   H2O [cytosol_0] + ATP [cytosol_0] + Maltose [extracellular_0] -> ADP [cytosol_0] + Phosphate [cytosol_0] + H+ [cytosol_0] + Maltose [cytosol_0]
   Genes: ((fig|525281.3.peg.3218) or (fig|525281.3.peg.1000) or (fig|525281.3.peg.1862)) or (fig|525281.3.peg.1863) or (fig|525281.3.peg.103) or ((fig|525281.3.peg.1866) and (fig|525281.3.peg.1867) and (fig|525281.3.peg.1865))

107. L-lactate reversible transport via proton symport
   H+ [extracellular_0] + L-Lactate [extracellular_0] <-> H+ [cytosol_0] + L-Lactate [cytosol_0]
   Genes: (fig|525281.3.peg.3282) or (fig|525281.3.peg.3060)

108. ATP phosphohydrolase polar amino acid importing, EC 3.6.3.21
   H2O [cytosol_0] + ATP [cytosol_0] + L-Glutamate [extracellular_0] -> ADP [cytosol_0] + Phosphate [cytosol_0] + L-Glutamate [cytosol_0] + H+ [cytosol_0]
   Genes: (fig|525281.3.peg.2290) and (fig|525281.3.peg.2291) and (fig|525281.3.peg.2292) and ((fig|525281.3.peg.2289) or (fig|525281.3.peg.3794))

109. Inorganic phosphate transporter, EC 2.A.20.-.-
   Phosphate [cytosol_0] + H+ [cytosol_0] -> Phosphate [extracellular_0] + H+ [extracellular_0]
   Genes: (fig|525281.3.peg.2935) or (fig|525281.3.peg.3503)

110. D galactarte transport via proton symport reversible, EC 2.A.3.1.-
   H+ [extracellular_0] + D-Mucic acid [extracellular_0] <-> H+ [cytosol_0] + D-Mucic acid [cytosol_0]
   Genes: ((fig|525281.3.peg.3653) or (fig|525281.3.peg.4522)) or (fig|525281.3.peg.3653)

111. L-tryptophan transport in via proton symport, EC 2.A.3.1.-
   L-Tryptophan [extracellular_0] + H+ [extracellular_0] <-> L-Tryptophan [cytosol_0] + H+ [cytosol_0]
   Genes: (fig|525281.3.peg.3685) or (fig|525281.3.peg.1157) or (fig|525281.3.peg.3208)

112. Malate transport via proton symport (2 H)
   2 H+ [extracellular_0] + L-Malate [extracellular_0] <-> 2 H+ [cytosol_0] + L-Malate [cytosol_0]
   Genes: fig|525281.3.peg.2980

113. formate transport in via proton symport
   Formate [extracellular_0] + H+ [extracellular_0] <-> Formate [cytosol_0] + H+ [cytosol_0]
   Genes: fig|525281.3.peg.2048

114. formate dehydrogenase (quinone-8: 2 protons), EC 1.2.2.1
   Formate [cytosol_0] + 3 H+ [cytosol_0] + Ubiquinone-8 [cytosol_0] -> CO2 [cytosol_0] + 2 H+ [extracellular_0] + Ubiquinol-8 [cytosol_0]
   Genes: (fig|525281.3.peg.3401) and (fig|525281.3.peg.1044) and (fig|525281.3.peg.1046) and (fig|525281.3.peg.3400) and (fig|525281.3.peg.1045) and (fig|525281.3.peg.3402) and (fig|525281.3.peg.1792)

115. Gly-Try ABC transporters, EC 3.A.1.5.-
   H2O [cytosol_0] + ATP [cytosol_0] + Gly-Tyr [extracellular_0] -> ADP [cytosol_0] + Phosphate [cytosol_0] + H+ [cytosol_0] + Gly-Tyr [cytosol_0]
   Genes: (fig|525281.3.peg.176) or (fig|525281.3.peg.178) or (fig|525281.3.peg.177) or ((fig|525281.3.peg.1793) or (fig|525281.3.peg.3001)) or (fig|525281.3.peg.180)

116. sulfate transporting ATPase, EC 3.6.3.25
   H2O [cytosol_0] + ATP [cytosol_0] + Sulfate [extracellular_0] -> ADP [cytosol_0] + Phosphate [cytosol_0] + Sulfate [cytosol_0] + H+ [cytosol_0]
   Genes: (fig|525281.3.peg.4203) or ((fig|525281.3.peg.4214) and (fig|525281.3.peg.4212) and (fig|525281.3.peg.4213) and (fig|525281.3.peg.4211))

117. ATP phosphohydrolase ferric ion transporting, EC 3.6.3.30, 7.2.2.e
   H2O [cytosol_0] + ATP [cytosol_0] + fe3 [extracellular_0] -> ADP [cytosol_0] + Phosphate [cytosol_0] + H+ [cytosol_0] + fe3 [cytosol_0]
   Genes: unknown gene

118. Proton sodium antiport
   H+ [cytosol_0] + Na+ [extracellular_0] <-> H+ [extracellular_0] + Na+ [cytosol_0]
   Genes: fig|525281.3.peg.1255

119. Tetradecanoate transport via proton symport
   H+ [extracellular_0] + Myristic acid [extracellular_0] <-> H+ [cytosol_0] + Myristic acid [cytosol_0]
   Genes: fig|525281.3.peg.4152

120. D glucarate transport via proton symport reversible, EC 2.A.3.1.-
   H+ [extracellular_0] + D-Glucarate [extracellular_0] <-> H+ [cytosol_0] + D-Glucarate [cytosol_0]
   Genes: ((fig|525281.3.peg.4522) or (fig|525281.3.peg.3653)) or (fig|525281.3.peg.3653)

121. manganese transport in via proton symport, EC 2.A.55.-.-
   Mn2+ [extracellular_0] + H+ [extracellular_0] -> Mn2+ [cytosol_0] + H+ [cytosol_0]
   Genes: fig|525281.3.peg.4185

122. cobalt transport in/out via permease (no H+)
   Co2+ [cytosol_0] <-> Co2+ [extracellular_0]
   Genes: fig|525281.3.peg.4863

123. Guanosine ion-coupled transport
   H+ [extracellular_0] + Guanosine [extracellular_0] <-> H+ [cytosol_0] + Guanosine [cytosol_0]
   Genes: fig|525281.3.peg.4710

124. Nitrate reductase (Ubiquinol-8), EC 1.7.99.4
   2 H+ [cytosol_0] + Nitrate [cytosol_0] + Ubiquinol-8 [cytosol_0] -> H2O [cytosol_0] + 2 H+ [extracellular_0] + Nitrite [cytosol_0] + Ubiquinone-8 [cytosol_0]
   Genes: (((fig|525281.3.peg.203) or (fig|525281.3.peg.1049)) and ((fig|525281.3.peg.202) or (fig|525281.3.peg.1050)) and ((fig|525281.3.peg.1051) or (fig|525281.3.peg.201)) and ((fig|525281.3.peg.1052) or (fig|525281.3.peg.200))) or (fig|525281.3.peg.4014) or ((fig|525281.3.peg.4010) and (fig|525281.3.peg.4012) and (fig|525281.3.peg.4013) and (fig|525281.3.peg.4011))

125. Nitrate reductase (Menaquinol-8)
   2 H+ [cytosol_0] + Nitrate [cytosol_0] + Menaquinol 8 [cytosol_0] <-> H2O [cytosol_0] + 2 H+ [extracellular_0] + Nitrite [cytosol_0] + Menaquinone 8 [cytosol_0]
   Genes: (fig|525281.3.peg.2795) or (((fig|525281.3.peg.203) or (fig|525281.3.peg.1049)) and ((fig|525281.3.peg.202) or (fig|525281.3.peg.1050)) and ((fig|525281.3.peg.1052) or (fig|525281.3.peg.200)) and ((fig|525281.3.peg.1051) or (fig|525281.3.peg.201))) or (fig|525281.3.peg.4014)

126. Hydrogenase (menaquinone8: 2 protons), EC 1.18.99.1
   2 H+ [cytosol_0] + H2 [cytosol_0] + Menaquinone 8 [cytosol_0] -> 2 H+ [extracellular_0] + Menaquinol 8 [cytosol_0]
   Genes: ((fig|525281.3.peg.3510) or (fig|525281.3.peg.1984)) and ((fig|525281.3.peg.1985) or (fig|525281.3.peg.3513))

127. cytochrome oxidase bd (menaquinol-8: 2 protons)
   0.5 O2 [cytosol_0] + 2 H+ [cytosol_0] + Menaquinol 8 [cytosol_0] -> H2O [cytosol_0] + 2 H+ [extracellular_0] + Menaquinone 8 [cytosol_0]
   Genes: (fig|525281.3.peg.2475) or ((fig|525281.3.peg.2218) or (fig|525281.3.peg.1979)) or (fig|525281.3.peg.2477) or ((fig|525281.3.peg.2217) or (fig|525281.3.peg.1978)) or (fig|525281.3.peg.2229) or (fig|525281.3.peg.2478) or (fig|525281.3.peg.2476)

128. L-methionine S-oxide transport via ABC system
   H2O [cytosol_0] + ATP [cytosol_0] + L-Methionine S-oxide [extracellular_0] -> ADP [cytosol_0] + Phosphate [cytosol_0] + H+ [cytosol_0] + L-Methionine S-oxide [cytosol_0]
   Genes: ((fig|525281.3.peg.3162) or (fig|525281.3.peg.1064)) and (fig|525281.3.peg.1063) and (fig|525281.3.peg.1432)

129. chlorideion transport out via diffusion
   Cl- [cytosol_0] <-> Cl- [extracellular_0]
   Genes: fig|525281.3.peg.4183

130. Transport of a ketoglutarate extracellular, EC 2.A.1.6.-
   2-Oxoglutarate [extracellular_0] + H+ [extracellular_0] <-> 2-Oxoglutarate [cytosol_0] + H+ [cytosol_0]
   Genes: fig|525281.3.peg.4362

131. Mercury (Hg+2) ABC transporter
   H2O [cytosol_0] + ATP [cytosol_0] + Hg2+ [cytosol_0] -> ADP [cytosol_0] + Phosphate [cytosol_0] + H+ [cytosol_0] + Hg2+ [extracellular_0]
   Genes: (fig|525281.3.peg.2419) or (fig|525281.3.peg.2910)

132. oligopeptide transporting ATPase, EC 3.6.3.23, 3.A.1.5.-
   H2O [cytosol_0] + ATP [cytosol_0] + Ala-Leu [extracellular_0] -> ADP [cytosol_0] + Phosphate [cytosol_0] + H+ [cytosol_0] + Ala-Leu [cytosol_0]
   Genes: (fig|525281.3.peg.176) or (fig|525281.3.peg.178) or (fig|525281.3.peg.177) or ((fig|525281.3.peg.3001) or (fig|525281.3.peg.1793)) or (fig|525281.3.peg.180)

133. ethanolamine transport in/out via proton symport, EC 2.A.3.5.-
   H+ [extracellular_0] + Aminoethanol [extracellular_0] <-> H+ [cytosol_0] + Aminoethanol [cytosol_0]
   Genes: fig|525281.3.peg.4231

134. oligopeptide transporting ATPase, EC 3.6.3.23
   H2O [cytosol_0] + ATP [cytosol_0] + gly-asp-L [extracellular_0] -> ADP [cytosol_0] + Phosphate [cytosol_0] + H+ [cytosol_0] + gly-asp-L [cytosol_0]
   Genes: (fig|525281.3.peg.176) or (fig|525281.3.peg.178) or (fig|525281.3.peg.177) or ((fig|525281.3.peg.1793) or (fig|525281.3.peg.3001)) or (fig|525281.3.peg.180)

135. Fe(III)dicitrate-ABC transport, EC 3.6.3.34, 7.2.2.r
   H2O [cytosol_0] + ATP [cytosol_0] + Fe(III)dicitrate [extracellular_0] -> ADP [cytosol_0] + Phosphate [cytosol_0] + H+ [cytosol_0] + Fe(III)dicitrate [cytosol_0]
   Genes: ((fig|525281.3.peg.4917) or (fig|525281.3.peg.1416)) and (fig|525281.3.peg.1414)

136. phosphate transport inout via three Na symporter, EC 2.A.58.-.-
   Phosphate [extracellular_0] + 3 Na+ [extracellular_0] <-> Phosphate [cytosol_0] + 3 Na+ [cytosol_0]
   Genes: fig|525281.3.peg.1887

137. Hydrogenase (Demethylmenaquinone-8: 2 protons), EC 1.18.99.1
   2 H+ [cytosol_0] + H2 [cytosol_0] + 2-Demethylmenaquinone 8 [cytosol_0] -> 2 H+ [extracellular_0] + 2-Demethylmenaquinol 8 [cytosol_0]
   Genes: ((fig|525281.3.peg.3513) or (fig|525281.3.peg.1985)) and ((fig|525281.3.peg.1984) or (fig|525281.3.peg.3510))

138. ATP phosphohydrolase polar amino acid importing, EC 3.6.3.21, 3.A.1.3.-
   H2O [cytosol_0] + ATP [cytosol_0] + L-Arginine [extracellular_0] -> ADP [cytosol_0] + Phosphate [cytosol_0] + L-Arginine [cytosol_0] + H+ [cytosol_0]
   Genes: (fig|525281.3.peg.2090) or (fig|525281.3.peg.2092) or (fig|525281.3.peg.2088) or (fig|525281.3.peg.2091)

139. Hypoxanthine ion-coupled transport
   H+ [extracellular_0] + HYXN [extracellular_0] <-> H+ [cytosol_0] + HYXN [cytosol_0]
   Genes: (fig|525281.3.peg.3213) or (fig|525281.3.peg.3166) or (fig|525281.3.peg.4622)

140. Dipeptide transport via ABC system (gly-pro-L), EC 3.A.1.5.-
   H2O [cytosol_0] + ATP [cytosol_0] + gly-pro-L [extracellular_0] -> ADP [cytosol_0] + Phosphate [cytosol_0] + H+ [cytosol_0] + gly-pro-L [cytosol_0]
   Genes: (fig|525281.3.peg.176) or (fig|525281.3.peg.178) or (fig|525281.3.peg.177) or ((fig|525281.3.peg.3001) or (fig|525281.3.peg.1793)) or (fig|525281.3.peg.180)

141. glycolate transport via proton symport reversible
   H+ [extracellular_0] + Glycolate [extracellular_0] <-> H+ [cytosol_0] + Glycolate [cytosol_0]
   Genes: fig|525281.3.peg.3483

142. thiosulfate transport via ABC system, EC 3.6.3.25, 7.3.2.d
   H2O [cytosol_0] + ATP [cytosol_0] + H2S2O3 [extracellular_0] -> ADP [cytosol_0] + Phosphate [cytosol_0] + H+ [cytosol_0] + H2S2O3 [cytosol_0]
   Genes: (fig|525281.3.peg.4214) or (fig|525281.3.peg.4211)

143. maltohexaose transport via ABC system
   H2O [cytosol_0] + ATP [cytosol_0] + Maltohexaose [extracellular_0] -> ADP [cytosol_0] + Phosphate [cytosol_0] + H+ [cytosol_0] + Maltohexaose [cytosol_0]
   Genes: ((fig|525281.3.peg.3218) or (fig|525281.3.peg.1000) or (fig|525281.3.peg.1862)) or (fig|525281.3.peg.1866) or (fig|525281.3.peg.1867) or (fig|525281.3.peg.1863) or (fig|525281.3.peg.1865)

144. Gly-Leu ABC transporters, EC 3.A.1.5.-
   H2O [cytosol_0] + ATP [cytosol_0] + Gly-Leu [extracellular_0] -> ADP [cytosol_0] + Phosphate [cytosol_0] + H+ [cytosol_0] + Gly-Leu [cytosol_0]
   Genes: (fig|525281.3.peg.176) or (fig|525281.3.peg.178) or (fig|525281.3.peg.177) or ((fig|525281.3.peg.1793) or (fig|525281.3.peg.3001)) or (fig|525281.3.peg.180)

145. TYRt6, EC 2.A.3.1.-
   H+ [extracellular_0] + L-Tyrosine [extracellular_0] <-> H+ [cytosol_0] + L-Tyrosine [cytosol_0]
   Genes: (fig|525281.3.peg.1157) or (fig|525281.3.peg.586)

146. nonpolar amino acid transporting ATPase, EC 3.6.3.22
   H2O [cytosol_0] + ATP [cytosol_0] + L-Isoleucine [extracellular_0] -> ADP [cytosol_0] + Phosphate [cytosol_0] + H+ [cytosol_0] + L-Isoleucine [cytosol_0]
   Genes: (fig|525281.3.peg.2894) or (fig|525281.3.peg.2901) or (fig|525281.3.peg.2896) or (fig|525281.3.peg.2895) or (fig|525281.3.peg.2897)

147. potassium transport out via proton antiport, EC 2.A.37.-.-
   H+ [extracellular_0] + K+ [cytosol_0] <-> H+ [cytosol_0] + K+ [extracellular_0]
   Genes: (fig|525281.3.peg.4810) or (fig|525281.3.peg.2718)

148. ABC type manganese permease complex, EC 3.6.3.35, 3.A.1.15.-, 7.2.2.c
   H2O [cytosol_0] + ATP [cytosol_0] + Mn2+ [extracellular_0] -> ADP [cytosol_0] + Phosphate [cytosol_0] + Mn2+ [cytosol_0] + H+ [cytosol_0]
   Genes: (fig|525281.3.peg.276) and (fig|525281.3.peg.278) and ((fig|525281.3.peg.73) or (fig|525281.3.peg.279)) and (fig|525281.3.peg.277)

149. O2 transport via diffusion
   O2 [extracellular_0] <-> O2 [cytosol_0]
   Genes: unknown gene

150. Vitamin ABC transport
   H2O [cytosol_0] + ATP [cytosol_0] + Vitamin B12 [extracellular_0] -> ADP [cytosol_0] + Phosphate [cytosol_0] + H+ [cytosol_0] + Vitamin B12 [cytosol_0]
   Genes: (fig|525281.3.peg.1103) and (fig|525281.3.peg.792) and (fig|525281.3.peg.794)

151. choline transport via proton symport
   H+ [extracellular_0] + Choline [extracellular_0] <-> H+ [cytosol_0] + Choline [cytosol_0]
   Genes: fig|525281.3.peg.2579

152. Dipeptide transport via ABC system (gly-glu)
   H2O [cytosol_0] + ATP [cytosol_0] + gly-glu-L [extracellular_0] -> ADP [cytosol_0] + Phosphate [cytosol_0] + H+ [cytosol_0] + gly-glu-L [cytosol_0]
   Genes: (fig|525281.3.peg.176) or (fig|525281.3.peg.178) or (fig|525281.3.peg.177) or ((fig|525281.3.peg.3001) or (fig|525281.3.peg.1793)) or (fig|525281.3.peg.180)

153. L-valine transport in via proton symport
   H+ [extracellular_0] + L-Valine [extracellular_0] <-> H+ [cytosol_0] + L-Valine [cytosol_0]
   Genes: fig|525281.3.peg.2508

154. oligopeptide transporting ATPase, EC 3.6.3.23, 3.A.1.5.-
   H2O [cytosol_0] + ATP [cytosol_0] + Ala-Gln [extracellular_0] -> ADP [cytosol_0] + Phosphate [cytosol_0] + H+ [cytosol_0] + Ala-Gln [cytosol_0]
   Genes: (fig|525281.3.peg.176) or (fig|525281.3.peg.178) or (fig|525281.3.peg.177) or ((fig|525281.3.peg.3001) or (fig|525281.3.peg.1793)) or (fig|525281.3.peg.180)

155. Uracil permease, EC 2.A.40.-.-
   H+ [extracellular_0] + Uracil [extracellular_0] <-> H+ [cytosol_0] + Uracil [cytosol_0]
   Genes: (fig|525281.3.peg.4841) or (fig|525281.3.peg.4269)

156. ATP phosphohydrolase polar amino acid importing, EC 3.6.3.21, 7.4.2.1
   H2O [cytosol_0] + ATP [cytosol_0] + L-Glutamine [extracellular_0] -> ADP [cytosol_0] + Phosphate [cytosol_0] + L-Glutamine [cytosol_0] + H+ [cytosol_0]
   Genes: (fig|525281.3.peg.2142) and (fig|525281.3.peg.2143) and (fig|525281.3.peg.2144)

157. Dipeptide transport via ABC system (met-ala), EC 3.A.1.5.-
   H2O [cytosol_0] + ATP [cytosol_0] + met-L-ala-L [extracellular_0] -> ADP [cytosol_0] + Phosphate [cytosol_0] + H+ [cytosol_0] + met-L-ala-L [cytosol_0]
   Genes: (fig|525281.3.peg.176) or (fig|525281.3.peg.178) or (fig|525281.3.peg.177) or ((fig|525281.3.peg.1793) or (fig|525281.3.peg.3001)) or (fig|525281.3.peg.180)

158. nonpolar amino acid transporting ATPase, EC 3.6.3.22
   H2O [cytosol_0] + ATP [cytosol_0] + L-Valine [extracellular_0] -> ADP [cytosol_0] + Phosphate [cytosol_0] + H+ [cytosol_0] + L-Valine [cytosol_0]
   Genes: (fig|525281.3.peg.2894) or (fig|525281.3.peg.2901) or (fig|525281.3.peg.2896) or (fig|525281.3.peg.2895) or (fig|525281.3.peg.2897)

159. Dipeptide transport via ABC system (gly-asn), EC 3.A.1.5.-
   H2O [cytosol_0] + ATP [cytosol_0] + gly-asn-L [extracellular_0] -> ADP [cytosol_0] + Phosphate [cytosol_0] + H+ [cytosol_0] + gly-asn-L [cytosol_0]
   Genes: (fig|525281.3.peg.176) or (fig|525281.3.peg.178) or (fig|525281.3.peg.177) or ((fig|525281.3.peg.1793) or (fig|525281.3.peg.3001)) or (fig|525281.3.peg.180)

160. Octadecanoate transport via proton symport
   H+ [extracellular_0] + ocdca [extracellular_0] <-> H+ [cytosol_0] + ocdca [cytosol_0]
   Genes: fig|525281.3.peg.4152

161. Potassium uptake, EC 1.A.1.-.-
   K+ [extracellular_0] <-> K+ [cytosol_0]
   Genes: (fig|525281.3.peg.1708) or (fig|525281.3.peg.2145) or (fig|525281.3.peg.2440)

162. Lactose transport via proton symport
   H+ [extracellular_0] + LACT [extracellular_0] <-> H+ [cytosol_0] + LACT [cytosol_0]
   Genes: fig|525281.3.peg.2556

163. oligopeptide transporting ATPase, EC 3.6.3.23, 3.A.1.5.-
   H2O [cytosol_0] + ATP [cytosol_0] + Ala-His [extracellular_0] -> ADP [cytosol_0] + Phosphate [cytosol_0] + H+ [cytosol_0] + Ala-His [cytosol_0]
   Genes: (fig|525281.3.peg.176) or (fig|525281.3.peg.178) or (fig|525281.3.peg.177) or ((fig|525281.3.peg.1793) or (fig|525281.3.peg.3001)) or (fig|525281.3.peg.180)

164. L-rhamnose transport via proton symport
   H+ [extracellular_0] + L-Rhamnose [extracellular_0] <-> H+ [cytosol_0] + L-Rhamnose [cytosol_0]
   Genes: fig|525281.3.peg.3387

165. thiamine transport via ABC system, EC 7.6.2.p
   H2O [cytosol_0] + ATP [cytosol_0] + Thiamin [extracellular_0] -> ADP [cytosol_0] + Phosphate [cytosol_0] + H+ [cytosol_0] + Thiamin [cytosol_0]
   Genes: (fig|525281.3.peg.1199) and (fig|525281.3.peg.1200) and (fig|525281.3.peg.1201)

166. PHEt6, EC 2.A.3.1.-
   L-Phenylalanine [extracellular_0] + H+ [extracellular_0] <-> L-Phenylalanine [cytosol_0] + H+ [cytosol_0]
   Genes: (fig|525281.3.peg.1157) and (fig|525281.3.peg.2363)

167. Fucose 1-phosphate transport via phosphate antiport
   2 Phosphate [cytosol_0] + L-Fucose 1-phosphate [extracellular_0] <-> 2 Phosphate [extracellular_0] + L-Fucose 1-phosphate [cytosol_0]
   Genes: fig|525281.3.peg.3168

168. CO2 transporter via diffusion
   CO2 [extracellular_0] <-> CO2 [cytosol_0]
   Genes: unknown gene

169. D-Glucose-ABC transport, EC 7.5.2.-
   H2O [cytosol_0] + ATP [cytosol_0] + D-Glucose [extracellular_0] -> ADP [cytosol_0] + Phosphate [cytosol_0] + D-Glucose [cytosol_0] + H+ [cytosol_0]
   Genes: fig|525281.3.peg.103

170. Glucose dehydrogenase (ubiquinone-8 as acceptor)
   H2O [cytosol_0] + D-Glucose [cytosol_0] + Ubiquinone-8 [extracellular_0] -> H+ [cytosol_0] + GLCN [cytosol_0] + Ubiquinol-8 [extracellular_0]
   Genes: (fig|525281.3.peg.2116) or (fig|525281.3.peg.1140)

171. Heme transport via ABC system
   H2O [cytosol_0] + ATP [cytosol_0] + Heme [extracellular_0] -> ADP [cytosol_0] + Phosphate [cytosol_0] + Heme [cytosol_0] + H+ [cytosol_0]
   Genes: unknown gene

172. Transport of succinate extracellular, EC 2.A.56.-.-
   Succinate [extracellular_0] + H+ [extracellular_0] <-> Succinate [cytosol_0] + H+ [cytosol_0]
   Genes: (fig|525281.3.peg.3534) or (fig|525281.3.peg.2316)

173. Succintate transport via proton symport (3 H)
   Succinate [extracellular_0] + 3 H+ [extracellular_0] <-> Succinate [cytosol_0] + 3 H+ [cytosol_0]
   Genes: (fig|525281.3.peg.1746) and ((fig|525281.3.peg.1730) or (fig|525281.3.peg.1729))

174. succinate transport via proton symport (2 H)
   Succinate [extracellular_0] + 2 H+ [extracellular_0] <-> Succinate [cytosol_0] + 2 H+ [cytosol_0]
   Genes: fig|525281.3.peg.2980

175. Citrate transport via succinate antiport
   Succinate [cytosol_0] + Citrate [extracellular_0] <-> Succinate [extracellular_0] + Citrate [cytosol_0]
   Genes: (fig|525281.3.peg.2325) or (fig|525281.3.peg.3593)

176. NaProline L symporter
   L-Proline [extracellular_0] + Na+ [extracellular_0] <-> L-Proline [cytosol_0] + Na+ [cytosol_0]
   Genes: fig|525281.3.peg.1946

177. EX_pro_L_e
   L-Proline [cytosol_0] <-> L-Proline [extracellular_0]
   Genes: fig|525281.3.peg.1757

178. L-proline transport in via proton symport
   H+ [extracellular_0] + L-Proline [extracellular_0] <-> H+ [cytosol_0] + L-Proline [cytosol_0]
   Genes: fig|525281.3.peg.1757

179. Lysine/Cadaverine antiporter
   L-Lysine [extracellular_0] + H+ [extracellular_0] + Cadaverine [cytosol_0] <-> L-Lysine [cytosol_0] + H+ [cytosol_0] + Cadaverine [extracellular_0]
   Genes: fig|525281.3.peg.1735

180. L-lysine reversible transport via proton symport
   L-Lysine [extracellular_0] + H+ [extracellular_0] <-> L-Lysine [cytosol_0] + H+ [cytosol_0]
   Genes: fig|525281.3.peg.3960

181. L lysine transport out via proton antiport reversible
   L-Lysine [cytosol_0] + H+ [extracellular_0] <-> L-Lysine [extracellular_0] + H+ [cytosol_0]
   Genes: fig|525281.3.peg.4660

182. Copper transport via ABC system
   H2O [cytosol_0] + ATP [cytosol_0] + Cu2+ [extracellular_0] -> ADP [cytosol_0] + Phosphate [cytosol_0] + Cu2+ [cytosol_0] + H+ [cytosol_0]
   Genes: (fig|525281.3.peg.2419) or (fig|525281.3.peg.2910)

183. Copper transporting ATPase, EC 3.6.3.-, 3.6.3.4, 3.A.3.-.-
   H2O [cytosol_0] + ATP [cytosol_0] + Cu2+ [cytosol_0] -> ADP [cytosol_0] + Phosphate [cytosol_0] + Cu2+ [extracellular_0] + H+ [cytosol_0]
   Genes: (fig|525281.3.peg.2419) or (fig|525281.3.peg.2910)

184. Mg2 importing ATPase, EC 3.6.3.2, 7.2.2.m
   H2O [cytosol_0] + ATP [cytosol_0] + Mg [extracellular_0] -> ADP [cytosol_0] + Phosphate [cytosol_0] + H+ [cytosol_0] + Mg [cytosol_0]
   Genes: unknown gene

185. magnesium transport in/out via permease (no H+), EC 1.A.35.-.-
   Mg [cytosol_0] <-> Mg [extracellular_0]
   Genes: fig|525281.3.peg.4863

186. monosaccharide transporting ATPase, EC 3.6.3.17
   H2O [cytosol_0] + ATP [cytosol_0] + D-Ribose [extracellular_0] -> ADP [cytosol_0] + Phosphate [cytosol_0] + H+ [cytosol_0] + D-Ribose [cytosol_0]
   Genes: ((fig|525281.3.peg.3775) or (fig|525281.3.peg.3250)) and (fig|525281.3.peg.3251) and (fig|525281.3.peg.3249) and (fig|525281.3.peg.3248)

187. D-ribose transport out via ABC system, EC 3.A.1.2.-
   H2O [cytosol_0] + ATP [cytosol_0] + D-Ribose [cytosol_0] -> ADP [cytosol_0] + Phosphate [cytosol_0] + H+ [cytosol_0] + D-Ribose [extracellular_0]
   Genes: ((fig|525281.3.peg.3250) or (fig|525281.3.peg.3775)) and (fig|525281.3.peg.3251) and (fig|525281.3.peg.3249) and (fig|525281.3.peg.3248)

Subsystem: Transport